Ascorbate and aldarate metabolism in Bacillus cereus (strain AH187)
Subsystem of Path2Models BMID000000141172, a genome-scale metabolic model of Bacillus cereus (strain AH187). It holds 7 reactions and 5 genes.
The model assigns no subsystems; reactions are grouped by the KEGG pathway of their KEGG reaction, so a group may be only a fragment of its pathway. Arrows are two-way because the pipeline did not curate directions.

reaction | equation | compartment | EC | gene rule | PMID
2,5-dioxopentanoate:NADP+ 5-oxidoreductase | H2O + NADP(+) + 2,5-dioxopentanoate <=> 2 H(+) + 2-oxoglutarate + NADPH | intracellular | 1.2.1.-, 1.2.1.26, 1.2.1.3 | BCAH187_A1438 or BCAH187_A2882 | -
5-Dehydro-4-deoxy-D-glucarate tartronate-semialdehyde-lyase | pyruvate + 2-hydroxy-3-oxopropanoate <=> 5-dehydro-4-deoxy-D-glucarate(2-) | intracellular | 4.1.2.20 | - | -
D-Glucarate hydro-lyase | H2O + 5-dehydro-4-deoxy-D-glucarate(2-) <=> D-glucarate | intracellular | 4.2.1.40 | - | -
D-Glucuronolactone:NAD+ oxidoreductase | 3 H(+) + NADH(2-) + D-glucarate <=> D-glucurono-6,3-lactone + 2 H2O + NAD(+) | intracellular | 1.2.1.3 | BCAH187_A1438 or BCAH187_A2882 | -
UDP-glucose:NAD+ 6-oxidoreductase | H2O + UDP-D-glucose(2-) + 2 NAD(+) <=> 3 H(+) + 2 NADH(2-) + UDP-alpha-D-glucuronate(3-) | intracellular | 1.1.1.22 | BCAH187_A5366 or MetaCyc_GHXM_5291_MONOMER | -
L-galactose:NAD+ 1-oxidoreductase | H(+) + NADH(2-) + L-galactono-1,4-lactone <=> L-galactopyranose + NAD(+) | intracellular | 1.1.1.122, 1.1.1.316 | BCAH187_A3441 | -
galactarate hydro-lyase (5-dehydro-4-deoxy-D-glucarate-forming) | H2O + 5-dehydro-4-deoxy-D-glucarate(2-) <=> D-galactarate | intracellular | 4.2.1.42 | - | -

Genes: BCAH187_A5366, MetaCyc_GHXM_5291_MONOMER, BCAH187_A1438, BCAH187_A2882, BCAH187_A3441